One subsystem of Coprosoma_intestinipullorum_corn_gapFilled_adapted (ParkinsonLab/Chicken_microbiome), a genome-scale metabolic model of an organism or community that the file does not name: 3 reactions and 2 genes.

- ATP + Formate + Tetrahydrofolate -> ADP + Phosphate + 10-Formyltetrahydrofolate in the cytosol. Formate:tetrahydrofolate ligase (ADP-forming) (EC 6.3.4.3), encoded by k141_139_3200_1617.
- H2O + 5-10-Methenyltetrahydrofolate <-> H+ + 10-Formyltetrahydrofolate in the cytosol. 5,10-Methenyltetrahydrofolate 5-hydrolase(decyclizing) (EC 3.5.4.9), encoded by k141_264_21809_22543.
- NADP + 5-10-Methylenetetrahydrofolate <-> NADPH + 5-10-Methenyltetrahydrofolate in the cytosol. 5,10-methylenetetrahydrofolate:NADP+ oxidoreductase (EC 1.5.1.5), encoded by k141_264_21809_22543.

Subsystem: Dummy subsystem